Purine and Pyrimidine Biosynthesis in Erysipelotrichaceae bacterium
Subsystem of Erysipelotrichaceae bacterium 5_2_54FAA (cgj-tang/MAMBO_MCMC_run), a genome-scale metabolic model of Erysipelotrichaceae bacterium. It holds 21 reactions and 27 genes.
The model file names no subsystems; reactions are grouped by the subsystem or pathway that their identifiers have in BiGG, VMH, KEGG or MetaCyc, so a group may be only a fragment of its pathway.

- L-aspartate(1-) + GTP + IMP -> N6-(1,2-Dicarboxyethyl)-AMP + GDP + 2 H+ + phosphate in the cytosol. adenylosuccinate synthase (EC 6.3.4.4), encoded by 552396.3.peg.913.
- N6-(1,2-Dicarboxyethyl)-AMP <-> AMP + Fumarate in the cytosol. adenylsuccinate lyase (EC 4.3.2.2), encoded by 552396.3.peg.916.
- (S)-2-[5-Amino-1-(5-phospho-D-ribosyl)imidazole-4-carboxamido]succinate <-> 5-Amino-1-(5-Phospho-D-ribosyl)imidazole-4-carboxamide + Fumarate in the cytosol. adenylosuccinate lyase (EC 4.3.2.2), encoded by 552396.3.peg.916.
- 10-Formyltetrahydrofolate + 5-Amino-1-(5-Phospho-D-ribosyl)imidazole-4-carboxamide <-> 5-Formamido-1-(5-phospho-D-ribosyl)imidazole-4-carboxamide + 5,6,7,8-Tetrahydrofolate in the cytosol. phosphoribosylaminoimidazolecarboxamide formyltransferase (EC 2.1.2.3), encoded by 552396.3.peg.1367 or 552396.3.peg.382.
- H2O + IMP <-> 5-Formamido-1-(5-phospho-D-ribosyl)imidazole-4-carboxamide in the cytosol. IMP cyclohydrolase (EC 3.5.4.10), encoded by 552396.3.peg.382.
- (S)-dihydroorotate + Fumarate -> Orotate + Succinate in the cytosol. Fumarate dependent DHORD (EC 1.3.98.1), no gene assigned.
- L-aspartate(1-) + Carbamoyl phosphate -> N-Carbamoyl-L-aspartate + H+ + phosphate in the cytosol. aspartate carbamoyltransferase (EC 2.1.3.2), encoded by 552396.3.peg.1252.
- (S)-dihydroorotate + H2O <-> N-Carbamoyl-L-aspartate + H+ in the cytosol. dihydroorotase (EC 3.5.2.3), encoded by 552396.3.peg.1251.
- ATP + L-glutamine + H2O + UTP -> ADP + CTP + L-glutamate(1-) + 2 H+ + phosphate in the cytosol. CTP synthase (glutamine) (EC 6.3.4.2), encoded by 552396.3.peg.915.
- (S)-dihydroorotate + Ubiquinone-8 -> Orotate + Ubiquinol-8 in the cytosol. dihydoorotic acid dehydrogenase (quinone8) (EC 1.3.5.2), encoded by 0000000.0.peg.1247 and 0000000.0.peg.1248.
- (S)-dihydroorotate + Menaquinone 8 -> Menaquinol 8 + Orotate in the cytosol. dihydroorotic acid (menaquinone-8) (EC 1.3.5.2), encoded by 552396.3.peg.1247 and 552396.3.peg.1248.
- (S)-dihydroorotate + O2 -> Hydrogen peroxide + Orotate in the cytosol. (S)-Dihydroorotateoxygen oxidoreductase (EC 1.3.3.1), encoded by 0000000.0.peg.1247 and 0000000.0.peg.1248.
- L-glutamine + H2O + 5-Phospho-alpha-D-ribose 1-diphosphate -> L-glutamate(1-) + Diphosphate + 5-Phospho-beta-D-ribosylamine in the cytosol. glutamine phosphoribosyldiphosphate amidotransferase (EC 2.4.2.14), encoded by 552396.3.peg.2409.
- H2O + IMP + NAD+ -> H+ + NADH + Xanthosine 5'-phosphate in the cytosol. IMP dehydrogenase (EC 1.1.1.205), encoded by 552396.3.peg.575.
- ATP + L-glutamine + H2O + Xanthosine 5'-phosphate -> AMP + L-glutamate(1-) + GMP + 2 H+ + Diphosphate in the cytosol. GMP synthase (EC 6.3.5.2), encoded by 552396.3.peg.1975 or 552396.3.peg.2392.
- dATP + GMP <-> dADP + GDP in the cytosol. guanylate kinase (GMPdATP) (EC 2.7.4.8), encoded by 0000000.0.peg.1205.
- H+ + Orotidine 5'-phosphate -> CO2 + UMP in the cytosol. orotidine-5'-phosphate decarboxylase (EC 4.1.1.23), encoded by 552396.3.peg.1246.
- 5-amino-1-(5-phospho-D-ribosyl)imidazole-4-carboxylate + L-aspartate(1-) + ATP -> (S)-2-[5-Amino-1-(5-phospho-D-ribosyl)imidazole-4-carboxamido]succinate + ADP + H+ + phosphate in the cytosol. phosphoribosylaminoimidazolesuccinocarboxamide synthase (EC 6.3.2.6), encoded by 552396.3.peg.917 or 552396.3.peg.918.
- ATP + N2-Formyl-N1-(5-phospho-D-ribosyl)glycinamide + L-glutamine + H2O -> ADP + 2-(Formamido)-N1-(5-phospho-D-ribosyl)acetamidine + L-glutamate(1-) + H+ + phosphate in the cytosol. phosphoribosylformylglycinamidine synthase (EC 1.1.1.21), encoded by 552396.3.peg.379.
- ATP + 2-(Formamido)-N1-(5-phospho-D-ribosyl)acetamidine -> ADP + 5-amino-1-(5-phospho-D-ribosyl)imidazole + 2 H+ + phosphate in the cytosol. phosphoribosylaminoimidazole synthase (EC 6.3.3.1), encoded by 552396.3.peg.380.
- alpha-D-Ribose 5-phosphate + uracil <-> H2O + Pseudouridine 5-phosphate in the cytosol. yUMP synthetase (EC 4.2.1.70), encoded by 0000000.0.peg.1317 and 0000000.0.peg.1789 and 0000000.0.peg.2842 and 0000000.0.peg.851 and 0000000.0.peg.892 and 0000000.0.peg.984.